Cardiolipin Biosynthesis CL(16:1(9Z)/18:2(9Z,12Z)/20:4(8Z,11Z,14Z,17Z)/22:1(13Z)) (SMP0098955, PW099978)

Organism: Drosophila melanogaster
Category: Metabolite Pathway / Metabolic

Summary
Cardiolipin (CL) is an important component of the inner mitochondrial membrane where it constitutes about 20% of the total lipid composition. It is essential for the optimal function of numerous enzymes that are involved in mitochondrial energy metabolism (Wikipedia). Cardiolipin biosynthesis occurs mainly in the mitochondria, but there also exists an alternative synthesis route for CDP-diacylglycerol that takes place in the endoplasmic reticulum. This second route may supplement this pathway. All membrane-localized enzymes are coloured dark green in the image. First, dihydroxyacetone phosphate (or glycerone phosphate) from glycolysis is used by the cytosolic enzyme glycerol-3-phosphate dehydrogenase [NAD(+)] to synthesize sn-glycerol 3-phosphate. Second, the mitochondrial outer membrane enzyme glycerol-3-phosphate acyltransferase esterifies an acyl-group to the sn-1 position of sn-glycerol 3-phosphate to form 1-acyl-sn-glycerol 3-phosphate (lysophosphatidic acid or LPA). Third, the enzyme 1-acyl-sn-glycerol-3-phosphate acyltransferase converts LPA into phosphatidic acid (PA or 1,2-diacyl-sn-glycerol 3-phosphate) by esterifying an acyl-group to the sn-2 position of the glycerol backbone. PA is then transferred to the inner mitochondrial membrane to continue cardiolipin synthesis. Fourth, magnesium-dependent phosphatidate cytidylyltransferase catalyzes the conversion of PA into CDP-diacylglycerol. Fifth, CDP-diacylglycerol--glycerol-3-phosphate 3-phosphatidyltransferase synthesizes phosphatidylglycerophosphate (PGP). Sixth, phosphatidylglycerophosphatase and protein-tyrosine phosphatase dephosphorylates PGP to form phosphatidylglycerol (PG). Last, cardiolipin synthase catalyzes the synthesis of cardiolipin by transferring a phosphatidyl group from a second CDP-diacylglycerol to PG. It requires a divalent metal cation cofactor.

Reactions and transport
1. NADH + Dihydroxyacetone phosphate + Hydrogen Ion => NAD + Glycerol 3-phosphate; catalysed by Glycerol-3-phosphate dehydrogenase [NAD(+)], cytoplasmic (Gpdh)
2. Palmitoleyl-CoA + Glycerol 3-phosphate => Coenzyme A + LPA(16:1(9Z)/0:0); catalysed by BcDNA.GH07066 (mino)
3. Linoleoyl-CoA + LPA(16:1(9Z)/0:0) => Coenzyme A + PA(16:1(9Z)/18:2(9Z,12Z)); catalysed by 1-acyl-sn-glycerol-3-phosphate acyltransferase (Agpat1)
4. Transport: PA(16:1(9Z)/18:2(9Z,12Z)) [Mitochondrial Outer Membrane] => PA(16:1(9Z)/18:2(9Z,12Z)) [Mitochondrial Inner Membrane]
5. PA(16:1(9Z)/18:2(9Z,12Z)) + Cytidine triphosphate => Pyrophosphate + CDP-DG(16:1(9Z)/18:2(9Z,12Z)); catalysed by Phosphatidate cytidylyltransferase (CdsA-RA); EC 2.7.7.41
6. CDP-DG(16:1(9Z)/18:2(9Z,12Z)) + Glycerol 3-phosphate => Cytidine monophosphate + PGP(16:1(9Z)/18:2(9Z,12Z)); catalysed by CDP-diacylglycerol--glycerol-3-phosphate 3-phosphatidyltransferase (PL D); EC 2.7.8.5
7. Water + PGP(16:1(9Z)/18:2(9Z,12Z)) => PG(16:1(9Z)/18:2(9Z,12Z)) + Phosphate; catalysed by Phosphatidylglycerophosphatase and protein-tyrosine phosphatase 1 (PTPMT1)
8. PG(16:1(9Z)/18:2(9Z,12Z)) + CDP-DG(20:4(8Z,11Z,14Z,17Z)/22:1(13Z)) => Cytidine monophosphate + CL(16:1(9Z)/18:2(9Z,12Z)/20:4(8Z,11Z,14Z,17Z)/22:1(13Z)); catalysed by Probable cardiolipin synthase (CMP-forming) (CLS)

Linked pathways
Glycolysis via Dihydroxyacetone phosphate

Proteins
Phosphatidate cytidylyltransferase (CdsA-RA, B6IDT4); BcDNA.GH07066 (mino, Q9Y137); 1-acyl-sn-glycerol-3-phosphate acyltransferase (Agpat1, Q9VYJ4); Glycerol-3-phosphate dehydrogenase [NAD(+)], cytoplasmic (Gpdh, Q9VML0); CDP-diacylglycerol--glycerol-3-phosphate 3-phosphatidyltransferase (PL D, Q9VE36); Phosphatidylglycerophosphatase and protein-tyrosine phosphatase 1 (PTPMT1, Q9VCI6); Probable cardiolipin synthase (CMP-forming) (CLS, Q9VBN4)

Metabolites
CDP-DG(16:1(9Z)/18:2(9Z,12Z)); CDP-DG(20:4(8Z,11Z,14Z,17Z)/22:1(13Z)); CL(16:1(9Z)/18:2(9Z,12Z)/20:4(8Z,11Z,14Z,17Z)/22:1(13Z)); Coenzyme A; Cytidine monophosphate; Cytidine triphosphate; Dihydroxyacetone phosphate; Glycerol 3-phosphate; Hydrogen Ion; LPA(16:1(9Z)/0:0); Linoleoyl-CoA; NAD; NADH; PA(16:1(9Z)/18:2(9Z,12Z)); PG(16:1(9Z)/18:2(9Z,12Z)); PGP(16:1(9Z)/18:2(9Z,12Z)); Palmitoleyl-CoA; Phosphate; Pyrophosphate; Water

References
PMID 21676256, PMID 22409430, PMID 21985965, PMID 10731132, PMID 12537568, PMID 12537572